SRR9220472.asm1 (Gibbons-Lab/2021_microbiome_course_data): Transport, Outer Membrane Porin
Organism: an organism or community that the file does not name
78 reactions and 1 gene.
The model file names no subsystems; reactions are grouped by the subsystem or pathway that their identifiers have in BiGG, VMH, KEGG or MetaCyc, so a group may be only a fragment of its pathway.

1. 3AMP transport via diffusion (extracellular to periplasm)
   3 AMP [extracellular space] ⇌ 3 AMP [periplasm]

2. 3CMP transport via diffusion (extracellular to periplasm)
   3 CMP [extracellular space] ⇌ 3 CMP [periplasm]

3. 3GMP transport via diffusion (extracellular to periplasm)
   Guanosine 3 phosphate [extracellular space] ⇌ Guanosine 3 phosphate [periplasm]

4. 3UMP transport via diffusion (extracellular to periplasm)
   3 UMP [extracellular space] ⇌ 3 UMP [periplasm]

5. 5-Dehydro-D-gluconate transport via diffusion (extracellular to periplasm)
   5-Dehydro-D-gluconate [extracellular space] ⇌ 5-Dehydro-D-gluconate [periplasm]

6. 4-aminobutyrate transport via diffusion (extracellular to periplasm)
   4-Aminobutanoate [extracellular space] ⇌ 4-Aminobutanoate [periplasm]

7. N-Acetyl-D-glucosamine transport via diffusion (extracellular to periplasm)
   N-Acetyl-D-glucosamine [extracellular space] ⇌ N-Acetyl-D-glucosamine [periplasm]

8. Adenine transport via diffusion (extracellular to periplasm)
   Adenine [extracellular space] ⇌ Adenine [periplasm]

9. Alpha-ketoglutarate transport via diffusion (extracellular to periplasm)
   2-Oxoglutarate [extracellular space] ⇌ 2-Oxoglutarate [periplasm]

10. D-alanyl-D-alanine (DalaDala) transport via diffusion (extracellular to periplasm)
   D-Alanyl-D-alanine [extracellular space] ⇌ D-Alanyl-D-alanine [periplasm]

11. L-alanine transport via diffusion (extracellular to periplasm)
   L-Alanine [extracellular space] ⇌ L-Alanine [periplasm]

12. GlcNAc-anhMurNAc transport via diffusion (extracellular to periplasm)
   N-Acetyl-D-glucosamine(anhydrous)N-Acetylmuramic acid [extracellular space] ⇌ N-Acetyl-D-glucosamine(anhydrous)N-Acetylmuramic acid [periplasm]

13. L-arginine transport via diffusion (extracellular to periplasm)
   L-Arginine [extracellular space] ⇌ L-Arginine [periplasm]

14. L-aspartate transport via diffusion (extracellular to periplasm)
   L-Aspartate [extracellular space] ⇌ L-Aspartate [periplasm]

15. Beta-alanine transport via diffusion (extracellular to periplasm)
   Beta-Alanine [extracellular space] ⇌ Beta-Alanine [periplasm]

16. Cadmium (Cd+2) transport via diffusion (extracellular to periplasm)
   Cadmium [extracellular space] ⇌ Cadmium [periplasm]

17. Choline transport via diffusion (extracellular to periplasm)
   Choline [extracellular space] ⇌ Choline [periplasm]

18. Chitobiose transport via diffusion (extracellular to periplasm)
   N,N'-diacetylchitobiose [extracellular space] ⇌ N,N'-diacetylchitobiose [periplasm]

19. Citrate transport via diffusion (extracellular to periplasm)
   Citrate [extracellular space] ⇌ Citrate [periplasm]

20. Cellobiose transport transport via diffusion extracellular to periplasm
   Cellobiose [extracellular space] ⇌ Cellobiose [periplasm]

21. Chloride (Cl-1) transport via diffusion (extracellular to periplasm)
   Chloride [extracellular space] ⇌ Chloride [periplasm]

22. Chloramphenicol transport via diffusion (extracellular to periplasm)
   Chloramphenicol [extracellular space] ⇌ Chloramphenicol [periplasm]

23. CO2 transport via diffusion (extracellular to periplasm)
   CO2 [extracellular space] ⇌ CO2 [periplasm]
   Genes: none (spontaneous)

24. L-carnitine transport via diffusion (extracellular to periplasm)
   L-Carnitine [extracellular space] ⇌ L-Carnitine [periplasm]

25. Decanoate transport via diffusion (extracellular to periplasm)
   Decanoate (n-C10:0) [extracellular space] ⇌ Decanoate (n-C10:0) [periplasm]

26. D-serine transport via diffusion (extracellular to periplasm)
   D-Serine [extracellular space] ⇌ D-Serine [periplasm]

27. Ethanolamine transport via diffusion (extracellular)
   Ethanolamine [extracellular space] ⇌ Ethanolamine [periplasm]

28. Iron (II) transport via diffusion (extracellular to periplasm)
   Fe2+ [extracellular space] ⇌ Fe2+ [periplasm]

29. Iron (III) transport via diffusion (extracellular to periplasm)
   Iron (Fe3+) [extracellular space] ⇌ Iron (Fe3+) [periplasm]

30. D-glucose 1-phosphate transport via diffusion
   D-Glucose 1-phosphate [extracellular space] ⇌ D-Glucose 1-phosphate [periplasm]

31. Glycero-3-phosphocholine transport via diffusion (extracellular to periplasm)
   Sn-Glycero-3-phosphocholine [extracellular space] ⇌ Sn-Glycero-3-phosphocholine [periplasm]

32. Glycero-3-phosphoethanolamine transport via diffusion (extracellular to periplasm)
   Sn-Glycero-3-phosphoethanolamine [extracellular space] ⇌ Sn-Glycero-3-phosphoethanolamine [periplasm]

33. Glycero-3-phospho-1-inositol transport via diffusion (extracellular to periplasm)
   Sn-Glycero-3-phospho-1-inositol [extracellular space] ⇌ Sn-Glycero-3-phospho-1-inositol [periplasm]

34. D-gluconate transport via diffusion (extracellular to periplasm)
   D-Gluconate [extracellular space] ⇌ D-Gluconate [periplasm]

35. L-glutamine transport via diffusion (extracellular to periplasm)
   L-Glutamine [extracellular space] ⇌ L-Glutamine [periplasm]

36. Glycine betaine transport via diffusion (extracellular to periplasm)
   Glycine betaine [extracellular space] ⇌ Glycine betaine [periplasm]

37. Glycerol-2-phosphate transport via diffusion (extracellular to periplasm)
   Glycerol 2-phosphate [extracellular space] ⇌ Glycerol 2-phosphate [periplasm]

38. H2O transport via diffusion (extracellular to periplasm)
   H2O [extracellular space] ⇌ H2O [periplasm]
   Genes: none (spontaneous)

39. L-histidine transport via diffusion (extracellular to periplasm)
   L-Histidine [extracellular space] ⇌ L-Histidine [periplasm]

40. Hexanoate transport via diffusion (extracellular to periplasm)
   Hexanoate (n-C6:0) [extracellular space] ⇌ Hexanoate (n-C6:0) [periplasm]

41. L-idonate transport via diffusion (extracellular to periplasm)
   L-Idonate [extracellular space] ⇌ L-Idonate [periplasm]

42. L-alanyl-L-glutamate transport via diffusion (extracellular to periplasm)
   L-alanine-L-glutamate [extracellular space] ⇌ L-alanine-L-glutamate [periplasm]

43. L-leucine transport via diffusion (extracellular to periplasm)
   L-Leucine [extracellular space] ⇌ L-Leucine [periplasm]

44. L-lysine transport via diffusion (extracellular to periplasm)
   L-Lysine [extracellular space] ⇌ L-Lysine [periplasm]

45. D-mannose transport via diffusion (extracellular to periplasm)
   D-Mannose [extracellular space] ⇌ D-Mannose [periplasm]

46. Methanol transport via diffusion (extracellular to periplasm)
   Methanol [extracellular space] ⇌ Methanol [periplasm]
   Genes: none (spontaneous)

47. D-methionine transport via diffusion (extracellular to periplasm)
   D-Methionine [extracellular space] ⇌ D-Methionine [periplasm]

48. L-methionine transport via diffusion (extracellular to periplasm)
   L-Methionine [extracellular space] ⇌ L-Methionine [periplasm]

49. Magnesium (Mg+2) transport via diffusion (extracellular to periplasm)
   Magnesium [extracellular space] ⇌ Magnesium [periplasm]

50. S-methyl-L-methionine transport via diffusion (extracellular to periplasm)
   S-Methyl-L-methionine [extracellular space] ⇌ S-Methyl-L-methionine [periplasm]

51. Ammonia transport via diffusion (extracellular to periplasm)
   Ammonium [extracellular space] ⇌ Ammonium [periplasm]
   Genes: none (spontaneous)

52. NMN transport via diffusion (extracellular to periplasm)
   NMN [extracellular space] ⇌ NMN [periplasm]

53. Nitrite transport via diffusion (extracellular to periplasm)
   Nitrite [extracellular space] ⇌ Nitrite [periplasm]

54. Nitrate transport via diffusion (extracellular to periplasm)
   Nitrate [extracellular space] ⇌ Nitrate [periplasm]

55. Oxygen transport via diffusion (extracellular to periplasm)
   O2 [extracellular space] ⇌ O2 [periplasm]
   Genes: none (spontaneous)

56. Octanoate transport via diffusion (extracellular to periplasm)
   Octanoate (n-C8:0) [extracellular space] ⇌ Octanoate (n-C8:0) [periplasm]

57. Ornithine transport via diffusion (extracellular to periplasm)
   Ornithine [extracellular space] ⇌ Ornithine [periplasm]

58. Phenethylacetaldehyde transport via diffusion (extracellular to periplasm)
   Phenylacetaldehyde [extracellular space] ⇌ Phenylacetaldehyde [periplasm]

59. Phenethylamine transport via diffusion (extracellular to periplasm)
   Phenethylamine [extracellular space] ⇌ Phenethylamine [periplasm]

60. Propionate transport via diffusion
   Propionate (n-C3:0) [extracellular space] ⇌ Propionate (n-C3:0) [periplasm]

61. L-proline transport via diffusion (extracellular to periplasm)
   L-Proline [extracellular space] ⇌ L-Proline [periplasm]

62. Phospho-L-serine transport via diffusion (extracellular to periplasm)
   O-Phospho-L-serine [extracellular space] ⇌ O-Phospho-L-serine [periplasm]

63. Ribose 5-phosphate transport via diffusion (extracellular to periplasm)
   Alpha-D-Ribose 5-phosphate [extracellular space] ⇌ Alpha-D-Ribose 5-phosphate [periplasm]

64. Raffinose transport transport via diffusion extracellular to periplasm
   Raffinose [extracellular space] ⇌ Raffinose [periplasm]

65. Selenate transport via diffusion (extracellular to periplasm)
   Selenate [extracellular space] ⇌ Selenate [periplasm]

66. Shikimate transport via diffusion (extracellular to periplasm)
   Shikimate [extracellular space] ⇌ Shikimate [periplasm]

67. Selenite transport via diffusion (extracellular to periplasm)
   Selenite [extracellular space] ⇌ Selenite [periplasm]

68. Sulfate transport via diffusion (extracellular to periplasm)
   Sulfate [extracellular space] ⇌ Sulfate [periplasm]

69. Sucrose transport transport via diffusion (extracellular to periplasm)
   Sucrose [extracellular space] ⇌ Sucrose [periplasm]

70. Sucrose transport via permease
   Sucrose [periplasm] → Sucrose [cytosol]
   Genes: k141_15_188

71. Phospho-L-threonine transport via diffusion (extracellular to periplasm)
   L-Threonine O-3-phosphate [extracellular space] ⇌ L-Threonine O-3-phosphate [periplasm]

72. Trehalose transport via diffusion (extracellular to periplasm)
   Trehalose [extracellular space] ⇌ Trehalose [periplasm]

73. UMP transport via diffusion (extracellular to periplasm)
   UMP [extracellular space] ⇌ UMP [periplasm]

74. Uric acid transport
   Urate [extracellular space] ⇌ Urate [periplasm]

75. Uracil transport via diffusion (extracellular to periplasm)
   Uracil [extracellular space] ⇌ Uracil [periplasm]

76. L-valine transport via diffusion (extracellular to periplasm)
   L-Valine [extracellular space] ⇌ L-Valine [periplasm]

77. Xanthine transport via diffusion (extracellular to periplasm)
   Xanthine [extracellular space] ⇌ Xanthine [periplasm]

78. D-xylose transport via diffusion (extracellular to periplasm)
   D-Xylose [extracellular space] ⇌ D-Xylose [periplasm]